One subsystem of 129958.0 (lanl/friendlyNets), a genome-scale metabolic model of Carboxydothermus hydrogenoformans: 3 reactions and 3 genes.
The model file names no subsystems; reactions are grouped by the subsystem or pathway that their identifiers have in BiGG, VMH, KEGG or MetaCyc, so a group may be only a fragment of its pathway.

- H2O + Acetylphosphate => Phosphate + Acetate + H+ in the cytosol. Acetyl phosphate phosphohydrolase (EC 3.6.1.7), encoded by ABB14529.1.
- NADP + L-Malate => NADPH + CO2 + Pyruvate in the cytosol. (S)-Malate:NADP+ oxidoreductase(oxaloacetate-decarboxylating) (EC 1.1.1.40), encoded by ABB16194.1.
- ATP + Phosphate + Pyruvate => PPi + AMP + Phosphoenolpyruvate + 2 H+ in the cytosol. ATP:pyruvate,phosphate phosphotransferase (EC 2.7.9.1), encoded by ABB15235.1.

Subsystem: Pyruvate metabolism